Reactions with no subsystem in Campylobacter coli 1909
Subsystem of AGORA2 Campylobacter coli 1909, a genome-scale metabolic model of Campylobacter coli 1909, version 2.01. It holds 17 reactions and 8 genes.

1. ATP synthase (four protons for one ATP), periplasmatic (ATPS4pp)
   ADP [cytosol] + 4 H+ [periplasm] + phosphate [cytosol] -> ATP [cytosol] + H2O [cytosol] + 3 H+ [cytosol]

2. cytochrome oxidase bd (ubiquinol-8: 2 protons), periplasmatic (CYTBDpp)
   2 H+ [cytosol] + 0.5 O2 [cytosol] + Ubiquinol-8 [cytosol] -> H2O [cytosol] + 2 H+ [periplasm] + Ubiquinone-8 [cytosol]

3. flavin reductase (NAD) (FLVRx), EC 1.5.1.36, 1.5.1.41
   H+ + NADH + Riboflavin -> NAD+ + Reduced riboflavin  (cytosol)
   Genes: CCO55_RS03685

4. hydrogenase (ubiquinone-8: 2 protons), periplasmatic (HYD1pp)
   Hydrogen [cytosol] + 2 H+ [cytosol] + Ubiquinone-8 [cytosol] -> 2 H+ [periplasm] + Ubiquinol-8 [cytosol]

5. Hydrogenase (Demethylmenaquinone-8: 2 protons) (HYD3), EC 1.12.99.6
   2-Demethylmenaquinone 8 + Hydrogen -> 2-Demethylmenaquinol 8  (cytosol)
   Genes: CCO55_RS07900 and unknown gene

6. NADH dehydrogenase (ubiquinone-8 & 3.5 protons), periplasmatic (NADH6pp)
   4.5 H+ [cytosol] + NADH [cytosol] + Ubiquinone-8 [cytosol] -> 3.5 H+ [periplasm] + NAD+ [cytosol] + Ubiquinol-8 [cytosol]

7. Respiratory nitrate reductase, periplasmic (Ubiquinol), periplasmatic (NO3rPuqpp)
   Nitrate [periplasm] + Ubiquinol-8 [cytosol] -> H2O [periplasm] + Nitrite [periplasm] + Ubiquinone-8 [cytosol]

8. Ammonia-forming cytochrome c nitrite reductase, periplasmic (Menaquinol), periplasmatic (NO2rPmqpp)
   2 H+ [periplasm] + 3 Menaquinol 8 [cytosol] + Nitrite [periplasm] -> 2 H2O [periplasm] + 3 Menaquinone 8 [cytosol] + Ammonium [periplasm]

9. Hydrogenase (menaquinone8: 2 protons), periplasmatic (HYD2pp)
   Hydrogen [cytosol] + 2 H+ [cytosol] + Menaquinone 8 [cytosol] -> 2 H+ [periplasm] + Menaquinol 8 [cytosol]

10. Cytochrome oxidase, proton pump (Menaquinol), periplasmatic (CYOmqpp)
   4 H+ [cytosol] + Menaquinol 8 [cytosol] + 0.5 O2 [cytosol] -> H2O [cytosol] + 4 H+ [periplasm] + Menaquinone 8 [cytosol]

11. bio1
   0.0030965 10-Formyltetrahydrofolate + 0.0030965 2-Demethylmenaquinone 8 + 0.0030965 5-Methyltetrahydrofolate + 0.0030965 acyl carrier protein + 0.025011 Peptidoglycan polymer (n subunits) + 0.0030965 Adenosylcobalamin + 0.42793 L-alanine + 0.0030965 S-Adenosyl-L-methionine + 0.2467 L-arginine + 0.20083 L-asparagine + 0.20083 L-aspartate + 40.1102 ATP + 0.0030965 calcium(2+) + 0.0030965 Chloride + 0.010648 cardiolipin (tetraoctadecanoyl, n-C18:0) + 0.010648 cardiolipin (14-methyl-hexadecanoyl, anteiso-C17) + 0.010648 cardiolipin (15-methyl-hexadecanoyl, iso-C17) + 0.0030965 CoA + 0.0030965 Co2+ + 0.025011 core oligosaccharide lipid A + 0.084104 CTP + 0.0030965 Cu2+ + 0.076147 L-cysteine + 0.022017 dATP + 0.010031 dCTP + 0.010031 dGTP + DNA replication + 0.02504 dTDP-L-rhamnose + 0.022017 dTTP + 0.0030965 FAD + 0.0030965 Fe2+ + 0.0030965 Fe3+ + 0.21909 L-glutamine + 0.21909 L-glutamate + 0.50987 Glycine + 0.0030965 Reduced glutathione + 0.13541 GTP + 35.5403 H2O + 0.079264 L-histidine + 0.2418 L-isoleucine + 0.0030965 potassium + 0.02504 KDO(2)-lipid IV(A) with laurate + 0.37539 L-leucine + 0.28544 L-lysine + 0.1278 L-methionine + 0.0030965 magnesium + 0.0030965 Mn2+ + 0.0030965 Menaquinone 8 + 0.0030965 NAD+ + 0.0030965 NADP+ + 0.010648 phosphatidylethanolamine (dioctadecanoyl, n-C18:0) + 0.010648 Phosphatidylethanolamine (14-methyl-hexadecanoyl, anteiso-C17) + 0.010648 Phosphatidylethanolamine (15-methyl-hexadecanoyl, iso-C17) + 0.010648 Phosphatidylglycerol (dioctadecanoyl, n-C18:0) + 0.010648 Phosphatidylglycerol (14-methyl-hexadecanoyl, anteiso-C17) + 0.010648 Phosphatidylglycerol (15-methyl-hexadecanoyl, iso-C17) + 0.15452 L-phenylalanine + 0.0030965 Protoheme + 0.18435 L-proline + Protein biosynthesis + 0.0030965 Putrescine + 0.0030965 Pyridoxal 5-phosphate + 0.0030965 Ubiquinone-8 + 0.0030965 Riboflavin + RNA transcription + 0.17946 L-serine + 0.0030965 Siroheme + 0.0030965 sulfate + 0.0030965 Spermidine + 0.0030965 5,6,7,8-Tetrahydrofolate + 0.0030965 Thiamine diphosphate + 0.21107 L-threonine + 0.047202 L-tryptophan + 0.12068 L-tyrosine + 0.025011 Undecaprenyl diphosphate + 0.090832 UTP + 0.35223 L-valine + 0.0030965 Zinc -> 0.025011 Peptidoglycan polymer (n-1 subunits) + 40 ADP + 0.0030965 apoprotein + Produced biomass + 0.0030965 Cobinamide + 0.0030965 5,6-Dimethylbenzimidazole + 40 H+ + 39.9969 phosphate + 0.48461 Diphosphate  (cytosol)

12. cytochrome oxidase bd (menaquinol-8: 2 protons), periplasmatic (CYTBD2pp)
   2 H+ [cytosol] + Menaquinol 8 [cytosol] + 0.5 O2 [cytosol] -> H2O [cytosol] + 2 H+ [periplasm] + Menaquinone 8 [cytosol]

13. Respiratory nitrate reductase, periplasmic (Menaquinol), periplasmatic (NO3rPmqpp)
   Menaquinol 8 [cytosol] + Nitrate [periplasm] -> H2O [periplasm] + Menaquinone 8 [cytosol] + Nitrite [periplasm]

14. Ammonia-forming cytochrome c nitrite reductase, periplasmic (Ubiquinol), periplasmatic (NO2rPuqpp)
   2 H+ [periplasm] + Nitrite [periplasm] + 3 Ubiquinol-8 [cytosol] -> 2 H2O [periplasm] + Ammonium [periplasm] + 3 Ubiquinone-8 [cytosol]

15. sn-glycerol 3-phosphate:quinone oxidoreductase (SNG3PQOR)
   Glycerol 3-phosphate + Chinone <-> Dihydroxyacetone phosphate + Hydroquinone  (cytosol)
   Genes: WP_002807362.1

16. cytochrome-c oxidase (2 protons) (CYO1b), EC 1.9.3.1
   2 Ferrocytochrome C + 2 H+ + 0.5 O2 -> 2 Ferricytochrome c + H2O  (cytosol)
   Genes: CCO55_RS02785 or CCO55_RS02790 or CCO55_RS02795 or CCO55_RS02800

17. Cytochrome c nitrite reductase (NTRIR5), EC 1.7.2.2
   6 Ferricytochrome c + 2 H2O + Ammonium <-> 6 Ferrocytochrome C + 8 H+ + Nitrite  (cytosol)
   Genes: CCO55_RS00595